One subsystem of KBase model GCF_000179635.2, a genome-scale metabolic model of Hominimerdicola alba 7 = DSM 20455: 5 reactions and 11 genes.
The model file names no subsystems; reactions are grouped by the subsystem or pathway that their identifiers have in BiGG, VMH, KEGG or MetaCyc, so a group may be only a fragment of its pathway.

reaction | equation | compartment | EC | gene rule | PMID
dTTP:alpha-D-glucose-1-phosphate thymidylyltransferase | Glucose-1-phosphate + TTP <=> PPi + dTDPglucose | cytosol | 2.7.7.24 | RUMAL_RS02070 and RUMAL_RS19585 | -
dTDPglucose 4,6-hydro-lyase | dTDPglucose => H2O + dTDP-4-oxo-6-deoxy-D-glucose | cytosol | 4.2.1.46 | RUMAL_RS02080 and RUMAL_RS19600 and RUMAL_RS15350 | -
dTDP-4-dehydro-6-deoxy-D-glucose 3,5-epimerase | dTDP-4-oxo-6-deoxy-D-glucose <=> dTDP-4-oxo-L-rhamnose | cytosol | 5.1.3.13 | RUMAL_RS19590 and RUMAL_RS02075 | -
dTDP-6-deoxy-L-mannose:NADP+ 4-oxidoreductase | NADP + dTDP-rhamnose <=> NADPH + H+ + dTDP-4-oxo-L-rhamnose | cytosol | 1.1.1.133 | RUMAL_RS18315 and RUMAL_RS19595 and RUMAL_RS02090 | -
ATP:D-glucose 6-phosphotransferase | ATP + D-Glucose <=> ADP + H+ + D-glucose-6-phosphate | cytosol | 2.7.1.1, 2.7.1.2 | RUMAL_RS14565 | -

Genes: RUMAL_RS19590, RUMAL_RS02075, RUMAL_RS02080, RUMAL_RS19600, RUMAL_RS15350, RUMAL_RS02070, RUMAL_RS19585, RUMAL_RS14565, RUMAL_RS18315, RUMAL_RS19595, RUMAL_RS02090

Subsystem: Streptomycin biosynthesis